One subsystem of Lactobacillus salivarius strain KLF004 (Tjmoutinho/Lactobacillus), a genome-scale metabolic model of Ligilactobacillus salivarius: 39 reactions and 35 genes.
The model file names no subsystems; reactions are grouped by the subsystem or pathway that their identifiers have in BiGG, VMH, KEGG or MetaCyc, so a group may be only a fragment of its pathway.

1. ATP:CMP phosphotransferase, EC 2.7.4.14, 2.7.4.25
   ATP + CMP + H+ ⇌ ADP + CDP  (cytosol)
   Genes: 1624__SBML_DOTZSBML_DOT__peg_._1838

2. 2'-Deoxycytidine diphosphate:oxidized-thioredoxin 2'-oxidoreductase, EC 1.17.4.1
   CDP + trdrd → H2O + dCDP + trdox  (cytosol)
   Genes: 1624__SBML_DOTZSBML_DOT__peg_._432 and 1624__SBML_DOTZSBML_DOT__peg_._433 and 1624__SBML_DOTZSBML_DOT__peg_._434

3. ATP:dCDP phosphotransferase, EC 2.7.4.6
   ATP + dCDP ⇌ ADP + dCTP  (cytosol)
   Genes: 1624__SBML_DOTZSBML_DOT__peg_._1360

4. ATP:dCMP phosphotransferase, EC 2.7.4.14, 2.7.4.25
   ATP + H+ + dCMP ⇌ ADP + dCDP  (cytosol)
   Genes: 1624__SBML_DOTZSBML_DOT__peg_._1838

5. NADPH:oxidized-thioredoxin oxidoreductase, EC 1.6.4.5, 1.8.1.9
   NADPH + H+ + trdox ⇌ NADP + trdrd  (cytosol)
   Genes: 1624__SBML_DOTZSBML_DOT__peg_._1579 or 1624__SBML_DOTZSBML_DOT__peg_._2116

6. 2'-Deoxyuridine 5'-triphosphate:oxydized-thioredoxin 2'-oxidoreductase, EC 1.17.4.2
   CTP + trdrd → H2O + dCTP + trdox  (cytosol)
   Genes: 1624__SBML_DOTZSBML_DOT__peg_._1889

7. 2'-Deoxyuridine 5'-triphosphate:oxydized-thioredoxin 2'-oxidoreductase, EC 1.17.4.2
   UTP + trdrd → H2O + dUTP + trdox  (cytosol)
   Genes: 1624__SBML_DOTZSBML_DOT__peg_._1889

8. ATP:dUDP phosphotransferase, EC 2.7.4.6
   ATP + dUDP ⇌ ADP + dUTP  (cytosol)
   Genes: 1624__SBML_DOTZSBML_DOT__peg_._1360

9. dUTP nucleotidohydrolase, EC 3.6.1.19, 3.6.1.23
   H2O + dUTP → PPi + 2 H+ + dUMP  (cytosol)
   Genes: 1624__SBML_DOTZSBML_DOT__peg_._451

10. ATP:deoxyuridine 5'-phosphotransferase, EC 2.7.1.21
   ATP + Deoxyuridine ⇌ ADP + H+ + dUMP  (cytosol)
   Genes: 1624__SBML_DOTZSBML_DOT__peg_._1567

11. ATP:dUMP phosphotransferase, EC 2.7.4.4, 2.7.4.9
   ATP + H+ + dUMP ⇌ ADP + dUDP  (cytosol)
   Genes: 1624__SBML_DOTZSBML_DOT__peg_._1345

12. 5,10-Methylenetetrahydrofolate:dUMP C-methyltransferase, EC 2.1.1.45
   5-10-Methylenetetrahydrofolate + dUMP → dTMP + Dihydrofolate  (cytosol)
   Genes: 1624__SBML_DOTZSBML_DOT__peg_._2092

13. ATP:thymidine 5'-phosphotransferase, EC 2.7.1.21
   ATP + Thymidine ⇌ ADP + H+ + dTMP  (cytosol)
   Genes: 1624__SBML_DOTZSBML_DOT__peg_._1567

14. ATP:dTMP phosphotransferase, EC 2.7.4.12, 2.7.4.13, 2.7.4.9
   ATP + H+ + dTMP ⇌ ADP + dTDP  (cytosol)
   Genes: 1624__SBML_DOTZSBML_DOT__peg_._1141

15. ATP:dTDP phosphotransferase, EC 2.7.4.6
   ATP + dTDP ⇌ ADP + TTP  (cytosol)
   Genes: 1624__SBML_DOTZSBML_DOT__peg_._1360

16. 2'-Deoxyuridine 5'-diphosphate:oxidized-thioredoxin 2'-oxidoreductase, EC 1.17.4.1
   UDP + trdrd → H2O + dUDP + trdox  (cytosol)
   Genes: 1624__SBML_DOTZSBML_DOT__peg_._432 and 1624__SBML_DOTZSBML_DOT__peg_._433 and 1624__SBML_DOTZSBML_DOT__peg_._434

17. ATP:CDP phosphotransferase, EC 2.7.4.6
   ATP + CDP ⇌ ADP + CTP  (cytosol)
   Genes: 1624__SBML_DOTZSBML_DOT__peg_._1360

18. UTP:ammonia ligase(ADP-forming), EC 6.3.4.2
   ATP + NH3 + UTP ⇌ ADP + Phosphate + CTP + 2 H+  (cytosol)
   Genes: 1624__SBML_DOTZSBML_DOT__peg_._346 or (1624__SBML_DOTZSBML_DOT__peg_._1737 or 1624__SBML_DOTZSBML_DOT__peg_._312)

19. dCMP aminohydrolase, EC 3.5.4.12
   H2O + H+ + dCMP → NH3 + dUMP  (cytosol)
   Genes: 1624__SBML_DOTZSBML_DOT__peg_._2063

20. Orotidine-5'-phosphate:diphosphate phospho-alpha-D-ribosyl-transferase, EC 2.4.2.10
   PRPP + Orotate → PPi + H+ + Orotidylic acid  (cytosol)
   Genes: 1624__SBML_DOTZSBML_DOT__peg_._987 or 1624__SBML_DOTZSBML_DOT__peg_._1389

21. orotidine-5'-phosphate carboxy-lyase (UMP-forming), EC 4.1.1.23
   H+ + Orotidylic acid → CO2 + UMP  (cytosol)
   Genes: 1624__SBML_DOTZSBML_DOT__peg_._986

22. GTP:uridine 5'-phosphotransferase, EC 2.7.1.48
   GTP + Uridine ⇌ GDP + H+ + UMP  (cytosol)
   Genes: 1624__SBML_DOTZSBML_DOT__peg_._2108

23. ATP:UMP phosphotransferase, EC 2.7.4.14, 2.7.4.22, 2.7.4.4
   ATP + H+ + UMP ⇌ ADP + UDP  (cytosol)
   Genes: 1624__SBML_DOTZSBML_DOT__peg_._2172 or 1624__SBML_DOTZSBML_DOT__peg_._1345

24. ATP:uridine 5'-phosphotransferase, EC 2.7.1.48
   ATP + Uridine ⇌ ADP + H+ + UMP  (cytosol)
   Genes: 1624__SBML_DOTZSBML_DOT__peg_._2108

25. ITP:uridine 5'-phosphotransferase, EC 2.7.1.48
   ITP + Uridine ⇌ H+ + IDP + UMP  (cytosol)
   Genes: 1624__SBML_DOTZSBML_DOT__peg_._2108

26. ITP:cytidine 5'-phosphotransferase, EC 2.7.1.48
   ITP + Cytidine ⇌ CMP + H+ + IDP  (cytosol)
   Genes: 1624__SBML_DOTZSBML_DOT__peg_._1838

27. (S)-Dihydroorotate amidohydrolase, EC 3.5.2.3
   H2O + S-Dihydroorotate ⇌ H+ + N-Carbamoyl-L-aspartate  (cytosol)
   Genes: 1624__SBML_DOTZSBML_DOT__peg_._1289

28. GTP:cytidine 5'-phosphotransferase, EC 2.7.1.-, 2.7.1.48
   GTP + Cytidine ⇌ GDP + CMP + H+  (cytosol)
   Genes: 1624__SBML_DOTZSBML_DOT__peg_._2108

29. hydrogen-carbonate:L-glutamine amido-ligase (ADP-forming, carbamate-phosphorylating), EC 6.3.5.5
   H2O + 2 ATP + L-Glutamine + H2CO3 → 2 ADP + Phosphate + L-Glutamate + 2 H+ + Carbamoylphosphate  (cytosol)
   Genes: (1624__SBML_DOTZSBML_DOT__peg_._1290 or 1624__SBML_DOTZSBML_DOT__peg_._984) and (1624__SBML_DOTZSBML_DOT__peg_._1291 or 1624__SBML_DOTZSBML_DOT__peg_._985)

30. Carbamoyl-phosphate:L-aspartate carbamoyltransferase, EC 2.1.3.2
   L-Aspartate + Carbamoylphosphate → Phosphate + H+ + N-Carbamoyl-L-aspartate  (cytosol)
   Genes: 1624__SBML_DOTZSBML_DOT__peg_._1288

31. ATP:cytidine 5'-phosphotransferase, EC 2.7.1.-, 2.7.1.213, 2.7.1.48
   ATP + Cytidine ⇌ ADP + CMP + H+  (cytosol)
   Genes: 1624__SBML_DOTZSBML_DOT__peg_._2108

32. Deoxycytidine aminohydrolase, EC 3.5.4.14, 3.5.4.5
   H2O + H+ + Deoxycytidine → NH3 + Deoxyuridine  (cytosol)
   Genes: 1624__SBML_DOTZSBML_DOT__peg_._839

33. Cytidine aminohydrolase, EC 3.5.4.5
   H2O + H+ + Cytidine → NH3 + Uridine  (cytosol)
   Genes: 1624__SBML_DOTZSBML_DOT__peg_._839

34. Uridine:phosphate alpha-D-ribosyltransferase, EC 2.4.2.2, 2.4.2.3
   Phosphate + Uridine ⇌ Uracil + Ribose 1-phosphate  (cytosol)
   Genes: 1624__SBML_DOTZSBML_DOT__peg_._328

35. uracil hydro-lyase (adding D-ribose 5-phosphate;pseudouridine-5'-phosphate-forming), EC 3.2.-.-, 4.2.1.70
   Uracil + ribose-5-phosphate → H2O + Pseudouridine 5'-phosphate  (cytosol)
   Genes: 1624__SBML_DOTZSBML_DOT__peg_._1066 and 1624__SBML_DOTZSBML_DOT__peg_._1807 and 1624__SBML_DOTZSBML_DOT__peg_._981

36. UMP:diphosphate phospho-alpha-D-ribosyltransferase, EC 2.4.2.9
   Uracil + PRPP → PPi + H+ + UMP  (cytosol)
   Genes: 1624__SBML_DOTZSBML_DOT__peg_._1571 and 1624__SBML_DOTZSBML_DOT__peg_._982

37. ATP:UDP phosphotransferase, EC 2.7.4.6
   ATP + UDP ⇌ ADP + UTP  (cytosol)
   Genes: 1624__SBML_DOTZSBML_DOT__peg_._1360

38. UTP:L-glutamine amido-ligase (ADP-forming), EC 6.3.4.2
   H2O + ATP + L-Glutamine + UTP → ADP + Phosphate + L-Glutamate + CTP + 2 H+  (cytosol)
   Genes: 1624__SBML_DOTZSBML_DOT__peg_._346 or (1624__SBML_DOTZSBML_DOT__peg_._1737 or 1624__SBML_DOTZSBML_DOT__peg_._312)

39. UTP:cytidine 5'-phosphotransferase, EC 2.7.1.48
   UTP + Cytidine ⇌ UDP + CMP + H+  (cytosol)
   Genes: 1624__SBML_DOTZSBML_DOT__peg_._2108

Subsystem: Pyrimidine metabolism